Path2Models BMID000000140244: Phenylalanine, tyrosine and tryptophan biosynthesis
Organism: Rhodobacter sphaeroides (strain KD131 / KCTC 12085)
34 reactions and 48 genes.
The model assigns no subsystems; reactions are grouped by the KEGG pathway of their KEGG reaction, so a group may be only a fragment of its pathway. Arrows are two-way because the pipeline did not curate directions.

1. L-tyrosine:2-oxoglutarate aminotransferase (MNXR32524_i), EC 2.6.1.1, 2.6.1.5, 2.6.1.57, 2.6.1.9
   2-oxoglutarate + L-tyrosine zwitterion <=> 3-(4-hydroxyphenyl)pyruvate + L-glutamate  (intracellular)
   Genes: RSKD131_2126 or RSKD131_3605 or RSKD131_0286 or RSKD131_0607 or RSKD131_2257
   KEGG R00734

2. Prephenate:NAD+ oxidoreductase(decarboxylating) (MNXR4402_i), EC 1.3.1.12, 1.3.1.43, 1.3.1.52
   prephenate + NAD(+) <=> NADH(2-) + CO(2) + 3-(4-hydroxyphenyl)pyruvate  (intracellular)
   Genes: RSKD131_0608
   KEGG R01728

3. Prephenate:NADP+ oxidoreductase(decarboxylating) (MNXR4403_i), EC 1.3.1.13, 1.3.1.43
   CO(2) + 3-(4-hydroxyphenyl)pyruvate + NADPH <=> NADP(+) + prephenate  (intracellular)
   Genes: RSKD131_0608
   KEGG R01730

4. Shikimate:NADP+ 3-oxidoreductase (MNXR55917_i), EC 1.1.1.25, 1.1.1.282
   H(+) + NADPH + 3-Dehydroshikimate <=> NADP(+) + shikimate  (intracellular)
   Genes: RSKD131_2632 or MetaCyc_GH1P_2665_MONOMER
   KEGG R02413

5. L-arogenate:NADP+ oxidoreductase (MNXR8606_i), EC 1.3.1.43, 1.3.1.78, 1.3.1.79
   CO(2) + NADPH + L-tyrosine zwitterion <=> NADP(+) + L-arogenate(1-)  (intracellular)
   Genes: RSKD131_0608
   KEGG R00733

6. L-arogenate:2-oxoglutarate aminotransferase (MNXR8691_i), EC 2.6.1.57, 2.6.1.78
   oxaloacetate + L-arogenate(1-) <=> L-aspartate(1-) + prephenate  (intracellular)
   Genes: RSKD131_2257
   KEGG R01731

7. Chorismate pyruvatemutase (MNXR1159_i), EC 5.4.99.5
   chorismate(2-) <=> prephenate  (intracellular)
   Genes: RSKD131_2443 or MetaCyc_GH1P_2044_MONOMER or MetaCyc_GH1P_2474_MONOMER
   KEGG R01715

8. prephenate hydro-lyase (decarboxylating; phenylpyruvate-forming) (MNXR4404_i), EC 1.3.1.12, 4.2.1.51, 4.2.1.91
   H(+) + prephenate <=> CO(2) + H2O + keto-phenylpyruvate  (intracellular)
   Genes: RSKD131_2064 or MetaCyc_GH1P_2090_MONOMER
   KEGG R01373

9. 1-(2-Carboxyphenylamino)-1-deoxy-D-ribulose-5-phosphate carboxy-lyase(cyclizing) (MNXR3091_i), EC 4.1.1.48
   H(+) + 1-(2-carboxylatophenylamino)-1-deoxy-D-ribulose 5-phosphate(3-) <=> CO(2) + H2O + (1S,2R)-1-C-(indol-3-yl)glycerol 3-phosphate(2-)  (intracellular)
   Genes: RSKD131_0302 or MetaCyc_GH1P_305_MONOMER
   KEGG R03508

10. L-serine hydro-lyase [adding 1-C-(indol-3-yl)glycerol 3-phosphate; L-tryptophan and glyceraldehyde-3-phosphate-forming] (MNXR5139_i), EC 4.2.1.20
   H2O + D-glyceraldehyde 3-phosphate + L-tryptophan zwitterion <=> L-serine + (1S,2R)-1-C-(indol-3-yl)glycerol 3-phosphate(2-)  (intracellular)
   Genes: RSKD131_2198 or RSKD131_2907 or RSKD131_3756 or MetaCyc_GH1P_3810_MONOMER or MetaCyc_GH1P_2224_MONOMER or MetaCyc_GH1P_2948_MONOMER
   KEGG R02722

11. (1S,2R)-1-C-(indol-3-yl)glycerol 3-phosphate D-glyceraldehyde-3-phosphate-lyase (MNXR5141_i), EC 4.1.2.8, 4.2.1.20
   indole + D-glyceraldehyde 3-phosphate <=> (1S,2R)-1-C-(indol-3-yl)glycerol 3-phosphate(2-)  (intracellular)
   Genes: RSKD131_2198 or MetaCyc_GH1P_3810_MONOMER or MetaCyc_GH1P_2224_MONOMER or MetaCyc_GH1P_2225_MONOMER or MetaCyc_GH1P_2948_MONOMER
   KEGG R02340

12. L-serine hydro-lyase (adding indole; L-tryptophan-forming) (MNXR5140_i), EC 4.2.1.122, 4.2.1.20
   H2O + L-tryptophan zwitterion <=> indole + L-serine  (intracellular)
   Genes: RSKD131_2907 or RSKD131_3756 or RSKD131_2198 or MetaCyc_GH1P_3810_MONOMER or MetaCyc_GH1P_2224_MONOMER or MetaCyc_GH1P_2948_MONOMER
   KEGG R00674

13. L-arogenate hydro-lyase (decarboxylating; L-phenylalanine-forming) (MNXR8552_i), EC 4.2.1.51, 4.2.1.91
   H(+) + L-arogenate(1-) <=> CO(2) + H2O + L-phenylalanine  (intracellular)
   Genes: RSKD131_2064
   KEGG R00691

14. L-arogenate:NAD+ oxidoreductase (MNXR7251_i), EC 1.3.1.43, 1.3.1.79
   NADH(2-) + CO(2) + L-tyrosine zwitterion <=> L-arogenate(1-) + NAD(+)  (intracellular)
   Genes: RSKD131_0608 or MetaCyc_GH1P_615_MONOMER
   KEGG R00732

15. L-arogenate:2-oxoglutarate aminotransferase (MNXR33976_i), EC 2.6.1.79
   2-oxoglutarate + L-arogenate(1-) <=> prephenate + L-glutamate  (intracellular)
   Genes: RSKD131_2257 or MetaCyc_GH1P_2153_MONOMER
   KEGG R07276

16. L-Phenylalanine:2-oxoglutarate aminotransferase (MNXR32168_i), EC 2.6.1.1, 2.6.1.24, 2.6.1.42, 2.6.1.5, 2.6.1.57, 2.6.1.58, 2.6.1.60, 2.6.1.7, 2.6.1.9
   2-oxoglutarate + L-phenylalanine <=> keto-phenylpyruvate + L-glutamate  (intracellular)
   Genes: RSKD131_2257 or RSKD131_0286 or RSKD131_0607 or RSKD131_2126 or RSKD131_3605 or MetaCyc_GH1P_3657_MONOMER or MetaCyc_GH1P_2153_MONOMER or MetaCyc_GH1P_2285_MONOMER
   KEGG R00694

17. Chorismate pyruvate-lyase (amino-accepting) (MNXR32743_i), EC 4.1.3.27
   H(+) + anthranilate + pyruvate + L-glutamate <=> chorismate(2-) + L-glutamine zwitterion  (intracellular)
   Genes: RSKD131_0304 or RSKD131_0306 or MetaCyc_GH1P_309_MONOMER
   KEGG R00986

18. 5-O-(1-Carboxyvinyl)-3-phosphoshikimate phosphate-lyase (chorismate-forming) (MNXR1160_i), EC 4.2.3.5
   chorismate(2-) + phosphate <=> 5-O-(1-carboxylatovinyl)-3-phosphonatoshikimate  (intracellular)
   Genes: RSKD131_2788 or MetaCyc_GH1P_2821_MONOMER
   KEGG R01714

19. Phosphoenolpyruvate:3-phosphoshikimate 5-O-(1-carboxyvinyl)-transferase (MNXR4464_i), EC 2.5.1.19
   3-phosphoshikimate + phosphoenolpyruvate <=> 5-O-(1-carboxylatovinyl)-3-phosphonatoshikimate + phosphate  (intracellular)
   Genes: RSKD131_3763 or MetaCyc_GH1P_3817_MONOMER
   KEGG R03460

20. chorismate pyruvate-lyase (amino-accepting; anthranilate-forming) (MNXR729_i), EC 4.1.3.27
   H(+) + anthranilate + H2O + pyruvate <=> NH4(+) + chorismate(2-)  (intracellular)
   Genes: RSKD131_0304 or RSKD131_0306
   KEGG R00985

21. L-phenylalanine:NAD+ oxidoreductase (deaminating) (MNXR7121_i), EC 1.4.1.20, 1.4.1.9
   H2O + NAD(+) + L-phenylalanine <=> H(+) + NADH(2-) + NH4(+) + keto-phenylpyruvate  (intracellular)
   Genes: RSKD131_0286 or RSKD131_0607 or RSKD131_2126 or RSKD131_2257 or RSKD131_3605
   KEGG R00688

22. shikimate:NAD+ 3-oxidoreductase (MNXR56274_i), EC 1.1.1.-, 1.1.1.25, 1.1.1.282
   H(+) + NADH(2-) + 3-Dehydroshikimate <=> shikimate + NAD(+)  (intracellular)
   Genes: RSKD131_2632
   KEGG R06847

23. ATP:shikimate 3-phosphotransferase (MNXR4842_i), EC 2.7.1.71
   H(+) + 3-phosphoshikimate + ADP <=> ATP + shikimate  (intracellular)
   Genes: RSKD131_1147 or MetaCyc_GH1P_1159_MONOMER
   KEGG R02412

24. Shikimate:pyrroloquinoline-quinone 3-oxidoreductase (MNXR59365_i), EC 1.1.5.8, 1.1.99.25
   3-Dehydroshikimate + pyrroloquinoline quinol(3-) <=> pyrroloquinoline quinone + shikimate  (intracellular)
   Genes: RSKD131_2632
   KEGG R02415

25. L-Phenylalanine:oxygen oxidoreductase (deaminating) (MNXR10200_i), EC 1.4.3.2
   H2O + dioxygen + L-phenylalanine <=> NH4(+) + keto-phenylpyruvate + hydrogen peroxide  (intracellular)
   Genes: RSKD131_0286 or RSKD131_0607 or RSKD131_2126 or RSKD131_2257 or RSKD131_3605
   KEGG R00689

26. L-Tyrosine:oxygen oxidoreductase (deaminating) (MNXR14134_i), EC 1.4.3.2
   H(+) + H2O + dioxygen + L-tyrosine zwitterion <=> H(+) + NH4(+) + 3-(4-hydroxyphenyl)pyruvate + hydrogen peroxide  (intracellular)
   Genes: RSKD131_0286 or RSKD131_0607 or RSKD131_2126 or RSKD131_2257 or RSKD131_3605
   KEGG R00729

27. L-tyrosine:pyruvate aminotransferase (MNXR18726_i), EC 2.6.1.58
   pyruvate + L-tyrosine zwitterion <=> 3-(4-hydroxyphenyl)pyruvate + L-alanine zwitterion  (intracellular)
   Genes: RSKD131_0286 or RSKD131_0607 or RSKD131_2126 or RSKD131_2257 or RSKD131_3605
   KEGG R09254

28. L-phenylalanine:pyruvate aminotransferase (MNXR8072_i), EC 2.6.1.58
   pyruvate + L-phenylalanine <=> keto-phenylpyruvate + L-alanine zwitterion  (intracellular)
   Genes: RSKD131_0286 or RSKD131_0607 or RSKD131_2126 or RSKD131_2257 or RSKD131_3605
   KEGG R00692

29. Phosphoenolpyruvate:D-erythrose-4-phosphate C-(1-carboxyvinyl)transferase (phosphate hydrolysing, 2-carboxy-2-oxoethyl-forming) (MNXR1486_i), EC 2.5.1.54, 4.1.2.15
   H2O + D-erythrose 4-phosphate(2-) + phosphoenolpyruvate <=> 7-phospho-2-dehydro-3-deoxy-D-arabino-heptonate + phosphate  (intracellular)
   Genes: RSKD131_1239 or MetaCyc_GH1P_1252_MONOMER
   KEGG R01826

30. 2-Dehydro-3-deoxy-D-arabino-heptonate 7-phosphate phosphate-lyase (cyclyzing) (MNXR1594_i), EC 4.2.3.4, 4.6.1.3
   (-)-3-dehydroquinate + phosphate <=> 7-phospho-2-dehydro-3-deoxy-D-arabino-heptonate  (intracellular)
   Genes: RSKD131_1146 or MetaCyc_GH1P_1158_MONOMER
   KEGG R03083

31. N-(5-Phospho-D-ribosyl)anthranilate:pyrophosphate phosphoribosyl-transferase (MNXR55047_i), EC 2.4.2.18
   anthranilate + 5-phosphoribosyl diphosphate <=> diphosphate(3-) + N-(5-phosphonato-beta-D-ribosyl)anthranilate  (intracellular)
   Genes: RSKD131_0303 or MetaCyc_GH1P_306_MONOMER or MetaCyc_GH1P_307_MONOMER
   KEGG R01073

32. N-(5-Phospho-beta-D-ribosyl)anthranilate ketol-isomerase (MNXR4422_i), EC 5.3.1.24
   N-(5-phosphonato-beta-D-ribosyl)anthranilate <=> 1-(2-carboxylatophenylamino)-1-deoxy-D-ribulose 5-phosphate(3-)  (intracellular)
   Genes: RSKD131_3758 or MetaCyc_GH1P_3812_MONOMER
   KEGG R03509

33. 3-Dehydroquinate hydro-lyase (MNXR55233_i), EC 4.2.1.10
   H2O + 3-Dehydroshikimate <=> (-)-3-dehydroquinate  (intracellular)
   Genes: RSKD131_3541 or MetaCyc_GH1P_3595_MONOMER
   KEGG R03084

34. 2-oxopropanal:D-fructose 1,6-bisphosphate glycerone-phosphotransferase (MNXR20817_i), EC 2.2.1.11
   methylglyoxal + D-fructofuranose 1,6-bisphosphate(4-) <=> 1-deoxy-D-threo-hexo-2,5-diulose 6-phosphate + D-glyceraldehyde 3-phosphate  (intracellular)
   Genes: MetaCyc_GH1P_3497_MONOMER or MetaCyc_GH1P_2715_MONOMER
   KEGG R10049

Genes: RSKD131_2198, RSKD131_2907, RSKD131_3756, MetaCyc_GH1P_3810_MONOMER, MetaCyc_GH1P_2224_MONOMER, MetaCyc_GH1P_2948_MONOMER, RSKD131_2126, RSKD131_3605, RSKD131_0286, RSKD131_0607, RSKD131_2257, MetaCyc_GH1P_3657_MONOMER, MetaCyc_GH1P_2153_MONOMER, MetaCyc_GH1P_2285_MONOMER, RSKD131_1239, MetaCyc_GH1P_1252_MONOMER, RSKD131_2788, MetaCyc_GH1P_2821_MONOMER, MetaCyc_GH1P_2225_MONOMER, RSKD131_0302, MetaCyc_GH1P_305_MONOMER, RSKD131_3758, MetaCyc_GH1P_3812_MONOMER, RSKD131_0303, MetaCyc_GH1P_306_MONOMER, MetaCyc_GH1P_307_MONOMER, RSKD131_0304, RSKD131_0306, MetaCyc_GH1P_309_MONOMER, RSKD131_2443, MetaCyc_GH1P_2044_MONOMER, MetaCyc_GH1P_2474_MONOMER, RSKD131_2064, MetaCyc_GH1P_2090_MONOMER, RSKD131_0608, MetaCyc_GH1P_615_MONOMER, RSKD131_3763, MetaCyc_GH1P_3817_MONOMER, RSKD131_1147, MetaCyc_GH1P_1159_MONOMER, RSKD131_2632, MetaCyc_GH1P_2665_MONOMER, RSKD131_3541, MetaCyc_GH1P_3595_MONOMER, RSKD131_1146, MetaCyc_GH1P_1158_MONOMER, MetaCyc_GH1P_3497_MONOMER, MetaCyc_GH1P_2715_MONOMER